glycolysis V (Pyrococcus) in Roseicyclus elongatus
Subsystem of Roseibacterium-elongatum (paromita98/RECONSTRUCTION-OF-GENOME-SCALE-METABOLIC-MODEL), a genome-scale metabolic model of Roseicyclus elongatus. It holds 21 reactions and 5 genes.

reaction | equation | compartment | EC | gene rule | PMID
rxn00459_c0: 2-phospho-D-glycerate hydro-lyase (phosphoenolpyruvate-forming) | 2-Phospho-D-glycerate <=> H2O + Phosphoenolpyruvate | cytosol | 4.2.1.11 | NZ_CP004372_1_2459200_2457929 | -
rxn00148_c0: ATP:pyruvate 2-O-phosphotransferase | H+ + ADP + Phosphoenolpyruvate => Pyruvate + ATP | cytosol | 2.7.1.40 | - | -
rxn00147_c0: ATP:pyruvate,water phosphotransferase | H2O + Pyruvate + ATP => Phosphate + 3 H+ + AMP + Phosphoenolpyruvate | cytosol | 2.7.9.2 | - | -
rxn00304_c0: GTP:pyruvate 2-O-phosphotransferase | H+ + Phosphoenolpyruvate + GDP => Pyruvate + GTP | cytosol | 2.7.1.40 | - | -
rxn00411_c0: CTP:pyruvate 2-O-phosphotransferase | H+ + Phosphoenolpyruvate + CDP => Pyruvate + CTP | cytosol | 2.7.1.40 | - | -
rxn00460_c0: UTP:pyruvate 2-O-phosphotransferase | H+ + UDP + Phosphoenolpyruvate => Pyruvate + UTP | cytosol | 2.7.1.40 | - | -
rxn00517_c0: ITP:pyruvate 2-O-phosphotransferase | H+ + Phosphoenolpyruvate + IDP => Pyruvate + ITP | cytosol | 2.7.1.40 | - | -
rxn00840_c0: dATP:pyruvate 2-O-phosphotransferase | H+ + Phosphoenolpyruvate + dADP => Pyruvate + dATP | cytosol | 2.7.1.40 | - | -
rxn01354_c0: dGTP:pyruvate 2-O-phosphotransferase | H+ + Phosphoenolpyruvate + dGDP => Pyruvate + dGTP | cytosol | 2.7.1.40 | - | -
rxn01667_c0: NTP:pyruvate O2-phosphotransferase | H+ + Phosphoenolpyruvate + NDP => Pyruvate + NTP | cytosol | 2.7.1.40 | - | -
rxn00558_c0: D-glucose-6-phosphate aldose-ketose-isomerase | D-glucose-6-phosphate <=> D-fructose-6-phosphate | cytosol | 5.3.1.9 | NZ_CP004372_1_2918355_2916823 | -
rxn02380_c0: beta-D-Glucose 6-phosphate ketol-isomerase | beta-D-Glucose 6-phosphate <=> D-fructose-6-phosphate | cytosol | 5.3.1.9 | NZ_CP004372_1_2918355_2916823 | -
rxn00786_c0: D-fructose-1,6-bisphosphate D-glyceraldehyde-3-phosphate-lyase (glycerone-phosphate-forming) | D-fructose-1,6-bisphosphate <=> Glycerone-phosphate + Glyceraldehyde3-phosphate | cytosol | 4.1.2.13, 4.1.2.7 | NZ_CP004372_1_2376850_2375984 | -
rxn00747_c0: D-glyceraldehyde-3-phosphate aldose-ketose-isomerase | Glyceraldehyde3-phosphate <=> Glycerone-phosphate | cytosol | 5.3.1.1 | NZ_CP004372_1_2517316_2516576 | -
rxn01334_c0: Sedoheptulose 1,7-bisphosphate D-glyceraldehyde-3-phosphate-lyase | Sedoheptulose 1,7-bisphosphate <=> Glycerone-phosphate + D-Erythrose4-phosphate | cytosol | 4.1.2.13, 4.1.2.7 | NZ_CP004372_1_2376850_2375984 | -
rxn01870_c0: D-Fructose 1-phosphate D-glyceraldehyde-3-phosphate-lyase | D-fructose-1-phosphate <=> Glycerone-phosphate + D-Glyceraldehyde | cytosol | 4.1.2.13, 4.1.2.7 | NZ_CP004372_1_2376850_2375984 | -
rxn15116_c0: beta-D-fructose-1,6-bisphosphate D-glyceraldehyde-3-phosphate-lyase (glycerone-phosphate-forming) | 1,6-di-O-phosphonato-beta-D-fructofuranose <=> Glycerone-phosphate + Glyceraldehyde3-phosphate | cytosol | 4.1.2.13, 4.1.2.7 | NZ_CP004372_1_2376850_2375984 | -
rxn01106_c0: 2-Phospho-D-glycerate 2,3-phosphomutase | 2-Phospho-D-glycerate <=> 3-Phosphoglycerate | cytosol | 5.4.2.12 | NZ_CP004372_1_930346_931866 | -
rxn01977_c0: alpha-D-Glucose 6-phosphate ketol-isomerase | D-glucose-6-phosphate <=> beta-D-Glucose 6-phosphate | cytosol | 5.3.1.9 | NZ_CP004372_1_2918355_2916823 | -
rxn02936_c0: 3-Phospho-D-erythronate hydro-lyase | 3-Phospho-D-erythronate <=> H2O + Phosphoenol-4-deoxy-3-tetrulosonate | cytosol | 4.2.1.11 | NZ_CP004372_1_2459200_2457929 | -
rxn15364_c0: alpha-D-Glucose 6-phosphate ketol-isomerase | 6-O-phosphonato-alpha-D-glucopyranose <=> 6-O-phosphonato-beta-D-fructofuranose | cytosol | 5.3.1.9 | NZ_CP004372_1_2918355_2916823 | -